Nitrogen metabolism in Escherichia coli (genome 562.33717)
Subsystem of BiGGr 562_33717, a genome-scale metabolic model of Escherichia coli (genome 562.33717). It holds 14 reactions and 11 genes.
The model file names no subsystems; reactions are grouped by the subsystem or pathway that their identifiers have in BiGG, VMH, KEGG or MetaCyc, so a group may be only a fragment of its pathway.

1. HCO3 equilibration reaction
   CO2 + H2O <=> hydron + hydrogencarbonate  (cytosol)
   Genes: GPCPAJDF_03595

2. Cyanate aminohydrolase, EC 4.2.1.104
   cyanate + 3 hydron + hydrogencarbonate => 2 CO2 + ammonium  (cytosol)
   Genes: GAP

3. Ureidoglycolate hydrolase, EC 3.5.1.116, 3.5.3.19
   H2O + 2 hydron + (-)-ureidoglycolate => CO2 + glyoxylate + 2 ammonium  (cytosol)
   Genes: GPCPAJDF_03244

4. Carbamate kinase, EC 2.7.2.2
   ATP(4-) + CO2 + ammonium <=> ADP(3-) + carbamoyl phosphate(2-) + 2 hydron  (cytosol)
   Genes: GPCPAJDF_03229

5. NADH:flavorubredoxin oxidoreductase, EC 1.7.1.14
   hydron + NADH(2-) + 2 nitric oxide => H2O + dinitrogen oxide + NAD(1-)  (cytosol)
   Genes: GPCPAJDF_01035 and GPCPAJDF_01036

6. Allantoate amidinohydrolase
   allantoate + H2O + 2 hydron => CO2 + ammonium + (S)-2-ureidoglycine zwitterion  (cytosol)
   Genes: GPCPAJDF_03234

7. ureidoglycine aminohydrolase
   H2O + (S)-2-ureidoglycine zwitterion => ammonium + (-)-ureidoglycolate  (cytosol)
   Genes: GPCPAJDF_03235

8. allantoinase, EC 3.5.2.5
   1-(5-hydroxy-2-oxo-2,3-dihydroimidazol-4-yl)urea + H2O => allantoate + hydron  (cytosol)
   Genes: GPCPAJDF_03238

9. nitric oxide dioxygenase, EC 1.14.12.17
   NADPH(4-) + 2 nitric oxide + 2 dioxygen => hydron + NADP(3-) + 2 nitrate  (cytosol)
   Genes: GPCPAJDF_01187

10. nitric oxide dioxygenase, EC 1.14.12.17
   NADH(2-) + 2 nitric oxide + 2 dioxygen => hydron + NAD(1-) + 2 nitrate  (cytosol)
   Genes: GPCPAJDF_01187

11. 4-(2-Aminoethyl)-1,2-benzenediol:oxygen oxidoreductase(deaminating)(flavin-containing), EC 1.4.3.21, 1.4.3.4, 1.4.9.2
   dopaminium(1+) + H2O + dioxygen => 3,4-dihydroxyphenylacetaldehyde + hydrogen peroxide + ammonium  (periplasm)
   Genes: GPCPAJDF_02359

12. Tyramine:oxygen oxidoreductase(deaminating)(flavin-containing) (periplasm), EC 1.4.3.21, 1.4.3.22, 1.4.3.4
   H2O + dioxygen + tyraminium => (4-hydroxyphenyl)acetaldehyde + hydrogen peroxide + ammonium  (periplasm)
   Genes: GPCPAJDF_02359

13. Phenethylamine oxidase, EC 1.4.3.21, 1.4.3.22, 1.4.3.4
   H2O + dioxygen + 2-phenylethanaminium => hydrogen peroxide + ammonium + phenylacetaldehyde  (periplasm)
   Genes: GPCPAJDF_02359

14. oxamate transcarbamoylase, EC 2.1.3.5
   oxalurate + phosphate => carbamoyl phosphate(2-) + oxamate  (cytosol)